One subsystem of AGORA 1.03 Lachnospiraceae bacterium sp. 8_1_57FAA, a genome-scale metabolic model of Lachnospiraceae bacterium sp. 8_1_57FAA: 5 reactions and 5 genes.

reaction | equation | compartment | EC | gene rule | PMID
N-acetylglutamate synthase | Acetyl-CoA + L-glutamate(1-) → N-acetyl-L-glutamate(2-) + Coenzyme A + proton | cytosol | 2.3.1.1 | 665951.3.peg.545 or 665951.3.peg.551 | -
N-acetyl-g-glutamyl-phosphate reductase | 2-acetamido-5-oxopentanoate + Nicotinamide adenine dinucleotide phosphate + hydrogenphosphate ⇌ N-acetyl-L-gamma-glutamyl phosphate(3-) + proton + Nicotinamide adenine dinucleotide phosphate - reduced | cytosol | 1.2.1.38 | 665951.3.peg.544 | -
L-Glutamate 5-Semialdehyde Dehydratase (Spontaneous) | L-Glutamate 5-semialdehyde → 1-Pyrroline-5-carboxylate + Water + proton | cytosol | - | - | -
ornithine carbamoyltransferase | Carbamoyl phosphate + Ornithine ⇌ L-citrulline + proton + hydrogenphosphate | cytosol | 2.1.3.3 | 665951.3.peg.839 | -
Ornithine Decarboxylase | proton + Ornithine → carbon dioxide + Putrescine | cytosol | 4.1.1.17 | 665951.3.peg.2611 | -

Genes: 665951.3.peg.545, 665951.3.peg.551, 665951.3.peg.544, 665951.3.peg.839, 665951.3.peg.2611

Subsystem: Urea cycle